One subsystem of KBase model GCF_001484605.1, a genome-scale metabolic model of Pseudarthrobacter sulfonivorans: 8 reactions and 6 genes.
The model file names no subsystems; reactions are grouped by the subsystem or pathway that their identifiers have in BiGG, VMH, KEGG or MetaCyc, so a group may be only a fragment of its pathway.

reaction | equation | compartment | EC | gene rule | PMID
acetyl-CoA:3-methyl-2-oxobutanoate C-acetyltransferase (thioester-hydrolysing, carboxymethyl-forming) | H2O + Acetyl-CoA + 3-Methyl-2-oxobutanoate => CoA + H+ + 2-Isopropylmalate | cytosol | 2.3.3.13, 4.1.3.12 | AU252_RS21335 | -
2-Isopropylmalate hydro-lyase | 2-Isopropylmalate <=> H2O + 2-Isopropylmaleate | cytosol | 4.2.1.33 | AU252_RS19230 or AU252_RS19225 or (AU252_RS19230 and AU252_RS19225) | -
3-Isopropylmalate hydro-lyase | 3-Isopropylmalate <=> H2O + 2-Isopropylmaleate | cytosol | 4.2.1.33 | AU252_RS19230 or AU252_RS19225 or (AU252_RS19230 and AU252_RS19225) | -
(S)-2-Aceto-2-hydroxybutanoate:NADP+ oxidoreductase (isomerizing) | 2-Aceto-2-hydroxybutanoate <=> (R)-3-Hydroxy-3-methyl-2-oxopentanoate | cytosol | 1.1.1.86, 5.4.99.3 | AU252_RS19120 | -
(R)-2,3-Dihydroxy-3-methylpentanoate:NADP+ oxidoreductase (isomerizing) | NADP + 2,3-Dihydroxy-3-methylvalerate <=> NADPH + H+ + (R)-3-Hydroxy-3-methyl-2-oxopentanoate | cytosol | 1.1.1.86 | AU252_RS19120 | -
3-Isopropylmalate:NAD+ oxidoreductase | NAD + 3-Isopropylmalate <=> NADH + H+ + 2-isopropyl-3-oxosuccinate | cytosol | 1.1.1.85 | AU252_RS19155 | -
(R)-2,3-Dihydroxy-3-methylpentanoate hydro-lyase | 2,3-Dihydroxy-3-methylvalerate => H2O + 3MOP | cytosol | 4.2.1.9 | AU252_RS19105 | -
(R)-2,3-Dihydroxy-3-methylbutanoate:NADP+ oxidoreductase (isomerizing) | NADP + 2,3-Dihydroxy-isovalerate <=> NADPH + H+ + 2-Oxo-3-hydroxyisovalerate | cytosol | 1.1.1.86 | AU252_RS19120 | -

Subsystem: Valine, leucine and isoleucine biosynthesis